# Metabolic pathways - Amycolatopsis sp. BJA-103 (part 8 of 9)
KEGG pathway amyb01100
Organism: Amycolatopsis sp. BJA-103 (Prokaryotes > Bacteria > Actinomycetota > Amycolatopsis)
The steps and any description are KEGG's general ones. This genome's genes are matched to them by orthology.

## Further reactions
beta-D-Glucoside <=> D-Glucose. beta-D-Glucoside + H2O <=> D-Glucose + ROH (R03527, EC 3.2.1.21). Catalysed by beta-glucosidase: BKN51_09335, BKN51_38780, BKN51_40485; beta-glucosidase: BKN51_10240, BKN51_11810, BKN51_14200, BKN51_18965, BKN51_29145, BKN51_34420.
D-Glucuronolactone <=> D-Glucarate. D-Glucuronolactone + NAD+ + 2 H2O <=> D-Glucarate + NADH + H+ (R02957, EC 1.2.1.3). Catalysed by aldehyde dehydrogenase (NAD+): BKN51_13170, BKN51_13610, BKN51_38530.
D-Glucarate <=> 5-Dehydro-4-deoxy-D-glucarate. D-Glucarate <=> 5-Dehydro-4-deoxy-D-glucarate + H2O (R02752, EC 4.2.1.40). Catalysed by glucarate dehydratase: BKN51_17455.
5-Dehydro-4-deoxy-D-glucarate <=> 2,5-Dioxopentanoate. 5-Dehydro-4-deoxy-D-glucarate <=> 2,5-Dioxopentanoate + H2O + CO2 (R02279, EC 4.2.1.41). Catalysed by 5-dehydro-4-deoxyglucarate dehydratase: BKN51_17460.
D-Glucarate <=> 2-Dehydro-3-deoxy-D-glucarate. D-Glucarate <=> 2-Dehydro-3-deoxy-D-glucarate + H2O (R08056, EC 4.2.1.40). Catalysed by glucarate dehydratase: BKN51_17455.
L-Arabinose <=> L-Ribulose (R01761, EC 5.3.1.4). Catalysed by L-arabinose isomerase: BKN51_10280.
O-Succinyl-L-homoserine <=> 2-Oxobutanoate. O-Succinyl-L-homoserine + H2O <=> 2-Oxobutanoate + Succinate + Ammonia (R00999, EC 2.5.1.48). Catalysed by cystathionine gamma-synthase: BKN51_27845, BKN51_34295.
O-Succinyl-L-homoserine <=> L-Homocysteine. O-Succinyl-L-homoserine + Hydrogen sulfide <=> L-Homocysteine + Succinate (R01288, EC 2.5.1.48). Catalysed by cystathionine gamma-synthase: BKN51_27845, BKN51_34295.
Indole-3-acetaldehyde <=> Indole-3-acetate. Indole-3-acetaldehyde + NAD+ + H2O <=> Indole-3-acetate + NADH + H+ (R02678, EC 1.2.1.3). Catalysed by aldehyde dehydrogenase (NAD+): BKN51_13170, BKN51_13610, BKN51_38530.
(Indol-3-yl)acetamide <=> Indole-3-acetate. (Indol-3-yl)acetamide + H2O <=> Indole-3-acetate + Ammonia (R03096, EC 3.5.1.4, 3.5.1.-). Catalysed by amidase: amiE, BKN51_08235, BKN51_19215, BKN51_22505, BKN51_27920, BKN51_36295, BKN51_40155, BKN51_41760; indoleacetamide hydrolase: BKN51_24490.
Phenylacetyl-CoA <=> Phenylacetic acid. Phenylacetyl-CoA + H2O <=> Phenylacetic acid + CoA (R09840, EC 3.1.2.-). Catalysed by acyl-CoA thioesterase: BKN51_00485.
L-Formylkynurenine <=> Formylanthranilate. L-Formylkynurenine + H2O <=> Formylanthranilate + L-Alanine (R03936, EC 3.7.1.3). Catalysed by kynureninase: BKN51_01015, BKN51_25675.
Anthranilate <=> L-Kynurenine. L-Kynurenine + H2O <=> Anthranilate + L-Alanine (R00987, EC 3.7.1.3). Catalysed by kynureninase: BKN51_01015, BKN51_25675.
2-Aminophenol <=> 2-Aminophenoxazin-3-one. 4 2-Aminophenol + 3 Oxygen <=> 2 2-Aminophenoxazin-3-one + 6 H2O (R00074, EC 1.10.3.4). Catalysed by o-aminophenol oxidase: BKN51_18515.
3-Hydroxyanthranilate <=> Cinnavalininate. 2 3-Hydroxyanthranilate + 4 Oxygen <=> Cinnavalininate + 2 Superoxide + 2 Hydrogen peroxide + 2 H+ (R02670, EC 1.11.1.21, 1.11.1.6). Catalysed by catalase: BKN51_19930, BKN51_31530; catalase-peroxidase: BKN51_14485.
Nicotinate D-ribonucleotide <=> Nicotinate. Nicotinate D-ribonucleotide + Diphosphate + ADP + Orthophosphate <=> Nicotinate + 5-Phospho-alpha-D-ribose 1-diphosphate + ATP + H2O + H+ (R01724, EC 6.3.4.21). Catalysed by nicotinate phosphoribosyltransferase: BKN51_25955.
Nicotinate <=> Nicotinamide. Nicotinamide + H2O <=> Nicotinate + Ammonia (R01268, EC 3.5.1.19). Catalysed by nicotinamidase/pyrazinamidase: BKN51_25960.
Nicotinate D-ribonucleotide <=> Deamino-NAD+. Deamino-NAD+ + H2O <=> AMP + Nicotinate D-ribonucleotide (R03004, EC 3.6.1.22). Catalysed by NAD+ diphosphatase: BKN51_39815.
Nicotinate D-ribonucleotide <=> Nicotinate D-ribonucleoside. Nicotinate D-ribonucleotide + H2O <=> Nicotinate D-ribonucleoside + Orthophosphate (R03346, EC 3.1.3.5). Catalysed by 5'-nucleotidase: BKN51_33040; 5'-nucleotidase: BKN51_29855.
Nicotinate D-ribonucleoside <=> Nicotinate. Nicotinate D-ribonucleoside + Orthophosphate <=> Nicotinate + alpha-D-Ribose 1-phosphate + H+ (R02295, EC 2.4.2.1). Catalysed by purine-nucleoside phosphorylase: BKN51_38635.
NAD+ <=> NADP+. ATP + NAD+ <=> ADP + NADP+ (R00104, EC 2.7.1.23). Catalysed by NAD+ kinase: BKN51_17630.
NAD+ <=> Nicotinamide. NAD+ + Histone N6-acetyl-L-lysine + H2O <=> Nicotinamide + Histone-L-lysine + O-Acetyl-ADP-ribose + H+ (R10633, EC 2.3.1.286). Catalysed by NAD-dependent protein deacetylase/lipoamidase: BKN51_22380.
NAD+ <=> Nicotinamide. NAD+ + Protein N6-acetyl-L-lysine + H2O <=> Nicotinamide + Protein lysine + O-Acetyl-ADP-ribose + H+ (R10634, EC 2.3.1.286). Catalysed by NAD-dependent protein deacetylase/lipoamidase: BKN51_22380.
NAD+ <=> NADP+. NADPH + NAD+ + H+ <=> NADP+ + NADH + H+ (R13176, EC 7.1.1.1). Catalysed by proton-translocating NAD(P)+ transhydrogenase subunit alpha: BKN51_22610, BKN51_22615; proton-translocating NAD(P)+ transhydrogenase subunit beta: BKN51_22605.
dGDP <=> dGTP. dGTP + Pyruvate <=> dGDP + Phosphoenolpyruvate (R01858, EC 2.7.1.40). Catalysed by pyruvate kinase: BKN51_04760.
dGDP <=> dGMP. ATP + dGMP <=> ADP + dGDP (R02090, EC 2.7.4.8). Catalysed by guanylate kinase: BKN51_06355.
dCDP <=> dCMP. ATP + dCMP <=> ADP + dCDP (R01665, EC 2.7.4.25). Catalysed by CMP/dCMP kinase: BKN51_14495, BKN51_17525.
Links Enzyme N6-(lipoyl)lysine + 4-Methyl-2-oxopentanoate and [Dihydrolipoyllysine-residue (2-methylpropanoyl)transferase] S-(3-methylbutanoyl)dihydrolipoyllysine. 4-Methyl-2-oxopentanoate + Enzyme N6-(lipoyl)lysine <=> [Dihydrolipoyllysine-residue (2-methylpropanoyl)transferase] S-(3-methylbutanoyl)dihydrolipoyllysine + CO2 (R01702, EC 1.2.4.4). Catalysed by 2-oxoisovalerate dehydrogenase E1 component subunit alpha: BKN51_13785, BKN51_33215; 2-oxoisovalerate dehydrogenase E1 component subunit beta: BKN51_13790, BKN51_33220.
GDP-mannose <=> GDP-D-mannuronate. GDP-mannose + H2O + 2 NAD+ <=> GDP-D-mannuronate + 2 NADH + 2 H+ (R00880, EC 1.1.1.132). Catalysed by GDP-mannose 6-dehydrogenase: BKN51_36975.
L-Alanine <=> Pyruvate. L-Alanine + NAD+ + H2O <=> Pyruvate + Ammonia + NADH + H+ (R00396, EC 1.4.1.1). Catalysed by alanine dehydrogenase: BKN51_27040.
L-Alanine <=> D-Alanine (R00401, EC 5.1.1.1). Catalysed by alanine racemase: BKN51_37815.
L-Citrulline <=> L-Arginine. L-Arginine + H2O <=> L-Citrulline + Ammonia (R00552, EC 3.5.3.6). Catalysed by arginine deiminase: BKN51_34780.
N(omega)-Hydroxyarginine <=> Nitric oxide. 2 N(omega)-Hydroxyarginine + Reduced flavodoxin + 2 Oxygen <=> 2 L-Citrulline + 2 Nitric oxide + Oxidized flavodoxin + 2 H2O (R11713, EC 1.14.14.47). Catalysed by nitric-oxide synthase, bacterial: BKN51_07465.
4-Guanidinobutanamide <=> 4-Guanidinobutanoate. 4-Guanidinobutanamide + H2O <=> 4-Guanidinobutanoate + Ammonia (R03180, EC 3.5.1.4). Catalysed by amidase: amiE, BKN51_08235, BKN51_19215, BKN51_22505, BKN51_27920, BKN51_36295, BKN51_40155, BKN51_41760.
L-Arginine <=> D-Arginine (R00567, EC 5.1.1.10). Catalysed by amino-acid racemase: BKN51_25910.
L-Arginine <=> N(omega)-Hydroxyarginine. 2 L-Arginine + 2 Reduced flavodoxin + 2 Oxygen <=> 2 N(omega)-Hydroxyarginine + 2 Oxidized flavodoxin + 2 H2O (R11712, EC 1.14.14.47). Catalysed by nitric-oxide synthase, bacterial: BKN51_07465.
L-Citrulline <=> L-Arginine. 2 L-Arginine + 3 Reduced flavodoxin + 4 Oxygen <=> 2 L-Citrulline + 2 Nitric oxide + 3 Oxidized flavodoxin + 4 H2O (R11711, EC 1.14.14.47). Catalysed by nitric-oxide synthase, bacterial: BKN51_07465.
Indole <=> L-Tryptophan. L-Serine + Indole <=> L-Tryptophan + H2O (R00674, EC 4.2.1.20). Catalysed by tryptophan synthase alpha chain: BKN51_21620; tryptophan synthase beta chain: BKN51_21625; tryptophan synthase beta chain: BKN51_00865.
3-Dehydroshikimate <=> Shikimate. Shikimate + NAD+ <=> 3-Dehydroshikimate + NADH + H+ (R06847, EC 1.1.1.24). Catalysed by quinate/shikimate dehydrogenase (NAD+): BKN51_14910.
Pyridoxal phosphate <=> Pyridoxamine phosphate. Pyridoxamine phosphate + H2O + Oxygen <=> Pyridoxal phosphate + Ammonia + Hydrogen peroxide (R00277, EC 1.4.3.5). Catalysed by pyridoxamine 5'-phosphate oxidase: BKN51_29450, BKN51_34130.
D-Gluconic acid <=> D-Glucono-1,5-lactone. D-Glucono-1,5-lactone + H2O <=> D-Gluconic acid (R01519, EC 3.1.1.17). Catalysed by gluconolactonase: BKN51_21840.
D-Glucono-1,5-lactone <=> beta-D-Glucose. beta-D-Glucose + NAD+ <=> D-Glucono-1,5-lactone + NADH + H+ (R01520, EC 1.1.1.47). Catalysed by glucose 1-dehydrogenase: BKN51_09175.
D-Glucono-1,5-lactone <=> beta-D-Glucose. beta-D-Glucose + NADP+ <=> D-Glucono-1,5-lactone + NADPH + H+ (R01521, EC 1.1.1.47). Catalysed by glucose 1-dehydrogenase: BKN51_09175.
D-Gluconic acid <=> 6-Phospho-D-gluconate. ATP + D-Gluconic acid <=> ADP + 6-Phospho-D-gluconate (R01737, EC 2.7.1.12). Catalysed by gluconokinase: BKN51_39865.
O-Phospho-L-serine <=> L-Cysteine. O-Phospho-L-serine + Hydrogen sulfide <=> L-Cysteine + Orthophosphate (R07274, EC 2.5.1.47). Catalysed by cysteine synthase: BKN51_36700.
O-Phospho-L-serine <=> S-Sulfo-L-cysteine. O-Phospho-L-serine + Thiosulfate <=> S-Sulfo-L-cysteine + Orthophosphate (R12092, EC 2.8.5.1). Catalysed by S-sulfo-L-cysteine synthase (3-phospho-L-serine-dependent): BKN51_10615.
Androstenedione <=> Androsta-1,4-diene-3,17-dione. Androstenedione + Acceptor <=> Androsta-1,4-diene-3,17-dione + Reduced acceptor (R09884, EC 1.3.99.4). Catalysed by 3-oxosteroid 1-dehydrogenase: BKN51_05010, BKN51_07725.
Androsta-1,4-diene-3,17-dione <=> 9alpha-Hydroxyandrosta-1,4-diene-3,17-dione. Androsta-1,4-diene-3,17-dione + 2 Reduced ferredoxin + 2 H+ + Oxygen <=> 9alpha-Hydroxyandrosta-1,4-diene-3,17-dione + 2 Oxidized ferredoxin + H2O (R09860, EC 1.14.15.30). Catalysed by 3-ketosteroid 9alpha-monooxygenase subunit A: BKN51_05005; 3-ketosteroid 9alpha-monooxygenase subunit B: BKN51_04995.
3-Hydroxy-9,10-secoandrosta-1,3,5(10)-triene-9,17-dione <=> 3,4-Dihydroxy-9,10-secoandrosta-1,3,5(10)-triene-9,17-dione. 3-Hydroxy-9,10-secoandrosta-1,3,5(10)-triene-9,17-dione + Reduced FMN + Oxygen <=> 3,4-Dihydroxy-9,10-secoandrosta-1,3,5(10)-triene-9,17-dione + FMN + H2O (R09819, EC 1.14.14.12). Catalysed by 3-hydroxy-9,10-secoandrosta-1,3,5(10)-triene-9,17-dione monooxygenase: BKN51_05020, BKN51_28860; 3-hydroxy-9,10-secoandrosta-1,3,5(10)-triene-9,17-dione monooxygenase reductase component: BKN51_05035.
3,4-Dihydroxy-9,10-secoandrosta-1,3,5(10)-triene-9,17-dione <=> 3-Hydroxy-5,9,17-trioxo-4,5:9,10-disecoandrosta-1(10),2-dien-4-oate. 3,4-Dihydroxy-9,10-secoandrosta-1,3,5(10)-triene-9,17-dione + Oxygen <=> 3-Hydroxy-5,9,17-trioxo-4,5:9,10-disecoandrosta-1(10),2-dien-4-oate (R04597, EC 1.13.11.25). Catalysed by 3,4-dihydroxy-9,10-secoandrosta-1,3,5(10)-triene-9,17-dione 4,5-dioxygenase: BKN51_05030.
3-Hydroxy-5,9,17-trioxo-4,5:9,10-disecoandrosta-1(10),2-dien-4-oate <=> 3-[(3aS,4S,7aS)-7a-Methyl-1,5-dioxo-octahydro-1H-inden-4-yl]propanoate. 3-Hydroxy-5,9,17-trioxo-4,5:9,10-disecoandrosta-1(10),2-dien-4-oate + H2O <=> 3-[(3aS,4S,7aS)-7a-Methyl-1,5-dioxo-octahydro-1H-inden-4-yl]propanoate + (2Z,4Z)-2-Hydroxyhexa-2,4-dienoate (R09883, EC 3.7.1.17). Catalysed by 4,5:9,10-diseco-3-hydroxy-5,9,17-trioxoandrosta-1(10),2-diene-4-oate hydrolase: BKN51_05025.
3-[(3aS,4S,7aS)-7a-Methyl-1,5-dioxo-octahydro-1H-inden-4-yl]propanoate <=> 3-[(3aS,4S,7aS)-7a-Methyl-1,5-dioxo-octahydro-1H-inden-4-yl]propanoyl-CoA. ATP + 3-[(3aS,4S,7aS)-7a-Methyl-1,5-dioxo-octahydro-1H-inden-4-yl]propanoate + CoA <=> AMP + Diphosphate + 3-[(3aS,4S,7aS)-7a-Methyl-1,5-dioxo-octahydro-1H-inden-4-yl]propanoyl-CoA (R10769, EC 6.2.1.41). Catalysed by HIP---CoA ligase: BKN51_05105.
Thymine <=> Thymidine. Thymidine + Orthophosphate <=> Thymine + 2-Deoxy-D-ribose 1-phosphate (R01570, EC 2.4.2.4). Catalysed by thymidine phosphorylase: BKN51_38440.
Thymidine <=> dTMP. ATP + Thymidine <=> ADP + dTMP (R01567, EC 2.7.1.21). Catalysed by thymidine kinase: BKN51_12460.
dTTP <=> dTMP. dTTP + H2O <=> dTMP + Diphosphate (R11323, EC 3.6.1.-). Catalysed by nucleoside triphosphate pyrophosphatase: BKN51_38775.
Thymidine <=> dTMP. dTMP + H2O <=> Thymidine + Orthophosphate (R01569, EC 3.1.3.5). Catalysed by 5'-nucleotidase: BKN51_33040; 5'-nucleotidase: BKN51_29855.
7,8-Diaminononanoate <=> 8-Amino-7-(carboxyamino)nonanoate. 7,8-Diaminononanoate + CO2 <=> 8-Amino-7-(carboxyamino)nonanoate (R12933, EC 6.3.3.3). Catalysed by dethiobiotin synthetase: BKN51_22005.
3-Hydroxypimeloyl-CoA <=> 3-Oxopimeloyl-CoA. 3-Hydroxypimeloyl-CoA + NAD+ <=> 3-Oxopimeloyl-CoA + NADH + H+ (R05305, EC 1.1.1.35). Catalysed by 3-hydroxyacyl-CoA dehydrogenase / enoyl-CoA hydratase / 3-hydroxybutyryl-CoA epimerase: BKN51_26915.
3-Oxopimeloyl-CoA <=> Glutaryl-CoA. 3-Oxopimeloyl-CoA + CoA <=> Glutaryl-CoA + Acetyl-CoA (R05586, EC 2.3.1.16). Catalysed by acetyl-CoA acyltransferase: BKN51_05720, BKN51_11850, BKN51_40505.
Biotin <=> Biotinyl-5'-AMP. ATP + Biotin <=> Diphosphate + Biotinyl-5'-AMP (R01074, EC 6.3.4.15). Catalysed by BirA family transcriptional regulator, biotin operon repressor / biotin---[acetyl-CoA-carboxylase] ligase: BKN51_38920.
Biotinyl-5'-AMP <=> Holo-[carboxylase]. Biotinyl-5'-AMP + Apo-[carboxylase] <=> AMP + Holo-[carboxylase] (R05145, EC 6.3.4.15). Catalysed by BirA family transcriptional regulator, biotin operon repressor / biotin---[acetyl-CoA-carboxylase] ligase: BKN51_38920.
Urea <=> Urea-1-carboxylate. ATP + Urea + HCO3- <=> ADP + Orthophosphate + Urea-1-carboxylate (R00774, EC 6.3.4.6). Catalysed by urea/guanidine carboxylase: BKN51_05735, BKN51_09155.
Urea-1-carboxylate <=> CO2. Urea-1-carboxylate + H2O <=> 2 CO2 + 2 Ammonia (R00005, EC 3.5.1.54). Catalysed by allophanate hydrolase: BKN51_03945, BKN51_05730.
Urea <=> HCO3-. Urea + 2 H2O <=> HCO3- + 2 Ammonia (R13420, EC 3.5.1.5). Catalysed by urease subunit alpha: BKN51_29520; urease subunit beta: BKN51_29525; urease subunit gamma: BKN51_29530.
HCO3- <=> CO2. HCO3- + H+ <=> CO2 + H2O (R10092, EC 4.2.1.1). Catalysed by carbonic anhydrase: BKN51_07055, BKN51_08400, BKN51_22010, BKN51_22015, BKN51_30755; carbonic anhydrase: BKN51_17205.
Starch <=> alpha-D-Glucose. Starch + H2O <=> D-Glucose + Starch (R01790, EC 3.2.1.3). Catalysed by glucoamylase: BKN51_30165.
Maltose <=> D-Glucose. Maltose + H2O <=> 2 D-Glucose (R00028, EC 3.2.1.20). Catalysed by alpha-glucosidase: BKN51_01745, BKN51_14995, BKN51_18305.
S-Adenosyl-L-homocysteine <=> S-Inosyl-L-homocysteine. S-Adenosyl-L-homocysteine + H2O <=> S-Inosyl-L-homocysteine + Ammonia (R00193, EC 3.5.4.28). Catalysed by 5-methylthioadenosine/S-adenosylhomocysteine deaminase: BKN51_19725, BKN51_33485.
4a-Hydroxytetrahydrobiopterin <=> Dihydrobiopterin. 4a-Hydroxytetrahydrobiopterin <=> Dihydrobiopterin + H2O (R04734, EC 4.2.1.96). Catalysed by 4a-hydroxytetrahydrobiopterin dehydratase: BKN51_27535.
Naringenin <=> Naringenin 7-O-beta-D-glucoside. Naringenin 7-O-beta-D-glucoside + H2O <=> Naringenin + beta-D-Glucose (R13081, EC 3.2.1.21). Catalysed by beta-glucosidase: BKN51_09335, BKN51_38780, BKN51_40485; beta-glucosidase: BKN51_10240, BKN51_11810, BKN51_14200, BKN51_18965, BKN51_29145, BKN51_34420.
Tyramine <=> 4-Hydroxyphenylacetaldehyde. Tyramine + H2O + Oxygen <=> 4-Hydroxyphenylacetaldehyde + Ammonia + Hydrogen peroxide (R02382, EC 1.4.3.21). Catalysed by primary-amine oxidase: BKN51_14585.
1,3-Diaminopropane <=> 3-Aminopropanal. 1,3-Diaminopropane + Oxygen + H2O <=> 3-Aminopropanal + Ammonia + Hydrogen peroxide (R03139, EC 1.4.3.21). Catalysed by primary-amine oxidase: BKN51_14585.
Ectoine <=> 5-Hydroxyectoine. Ectoine + 2-Oxoglutarate + Oxygen <=> 5-Hydroxyectoine + Succinate + CO2 (R08050, EC 1.14.11.55). Catalysed by ectoine hydroxylase: BKN51_30305.
(S)-4-Hydroxymandelonitrile <=> Dhurrin. Dhurrin + H2O <=> (S)-4-Hydroxymandelonitrile + beta-D-Glucose (R10035, EC 3.2.1.21). Catalysed by beta-glucosidase: BKN51_09335, BKN51_38780, BKN51_40485; beta-glucosidase: BKN51_10240, BKN51_11810, BKN51_14200, BKN51_18965, BKN51_29145, BKN51_34420.
Sphinganine 1-phosphate <=> Ethanolamine phosphate. Sphinganine 1-phosphate <=> Ethanolamine phosphate + Hexadecanal (R02464, EC 4.1.2.27). Catalysed by sphinganine-1-phosphate aldolase: BKN51_10965.
Sphinganine <=> Dihydroceramide. Dihydroceramide + H2O <=> Fatty acid + Sphinganine (R06518, EC 3.5.1.23). Catalysed by neutral ceramidase: BKN51_10950.
Phytosphingosine <=> Phytoceramide. Phytoceramide + H2O <=> Fatty acid + Phytosphingosine (R06528, EC 3.5.1.23). Catalysed by neutral ceramidase: BKN51_10950.
Galactosylceramide <=> GM4. Galactosylceramide + N-Acetylneuraminate <=> GM4 + H2O (R04018, EC 3.2.1.18). Catalysed by sialidase-1: BKN51_07485.
Reduced FMN <=> FMN. Reduced FMN + NADP+ <=> FMN + NADPH + H+ (R05706, EC 1.5.1.38). Catalysed by FMN reductase: BKN51_31515, BKN51_40575.
2-Hydroxyhepta-2,4-dienedioate <=> 2,4-Dihydroxyhept-2-enedioate. 2-Hydroxyhepta-2,4-dienedioate + H2O <=> 2,4-Dihydroxyhept-2-enedioate (R06897, EC 4.2.1.-). Catalysed by 2-oxo-hept-3-ene-1,7-dioate hydratase: BKN51_14565.
2-Oxohept-3-enedioate <=> 2,4-Dihydroxyhept-2-enedioate. 2-Oxohept-3-enedioate + H2O <=> 2,4-Dihydroxyhept-2-enedioate (R04132, EC 4.2.1.-). Catalysed by 2-oxo-hept-3-ene-1,7-dioate hydratase: BKN51_14565.
L-Ribulose 5-phosphate <=> L-Ribulose. ATP + L-Ribulose <=> ADP + L-Ribulose 5-phosphate (R02439, EC 2.7.1.16). Catalysed by L-ribulokinase: BKN51_10270.
(GalNAc)2 (GlcA)1 (S)2 <=> DWA-2. G12336 + H2O <=> DWA-2 + N-Acetylgalactosamine 4-sulfate (R07825, EC 3.2.1.35). Catalysed by hyaluronoglucosaminidase: BKN51_15860.
D-Galacturonate <=> D-Galactaro-1,5-lactone. D-Galacturonate + NAD+ <=> D-Galactaro-1,5-lactone + NADH + H+ (R10841, EC 1.1.1.203). Catalysed by uronate dehydrogenase: BKN51_17475.
dTDP-3-amino-2,3,6-trideoxy-C-methyl-D-erythro-hexopyranos-4-ulose <=> dTDP-L-4-oxovancosamine (R06628, EC 5.1.3.-). Catalysed by 5-epimerase: BKN51_41545.
dTDP-L-4-oxovancosamine <=> dTDP-L-epivancosamine. dTDP-L-4-oxovancosamine + NADPH + H+ <=> dTDP-L-epivancosamine + NADP+ (R06629). Catalysed by reductase EvaE: BKN51_41535.
Molybdoenzyme molybdenum cofactor <=> Guanylyl molybdenum cofactor. Molybdoenzyme molybdenum cofactor + GTP <=> Guanylyl molybdenum cofactor + Diphosphate (R11581, EC 2.7.7.77). Catalysed by molybdenum cofactor guanylyltransferase: BKN51_11305.
Dopamine <=> 3,4-Dihydroxyphenylacetaldehyde. Dopamine + H2O + Oxygen <=> 3,4-Dihydroxyphenylacetaldehyde + Ammonia + Hydrogen peroxide (R04300, EC 1.4.3.21). Catalysed by primary-amine oxidase: BKN51_14585.
5-Oxoproline <=> L-Glutamate. ATP + 5-Oxoproline + 2 H2O <=> ADP + Orthophosphate + L-Glutamate (R00251, EC 3.5.2.9). Catalysed by 5-oxoprolinase (ATP-hydrolysing) subunit A: BKN51_09160, BKN51_29175.
Propanoate <=> Propanoyl-CoA. ATP + Propanoate + CoA <=> AMP + Diphosphate + Propanoyl-CoA (R00925, EC 6.2.1.1, 6.2.1.17). Catalysed by acetyl-CoA synthetase: BKN51_11060, BKN51_31300; propionyl-CoA synthetase: prpE (BKN51_28520).
D-Tagatose 6-phosphate <=> D-Tagatose 1,6-bisphosphate. D-Tagatose 6-phosphate + ATP <=> D-Tagatose 1,6-bisphosphate + ADP (R03236, EC 2.7.1.11). Catalysed by ATP-dependent phosphofructokinase / diphosphate-dependent phosphofructokinase: BKN51_04725.
myo-Inositol 4-phosphate <=> myo-Inositol. myo-Inositol 4-phosphate + H2O <=> myo-Inositol + Orthophosphate (R01186, EC 3.1.3.25). Catalysed by myo-inositol-1(or 4)-monophosphatase: BKN51_03390, BKN51_05525, BKN51_08105, BKN51_36745, BKN51_40715.
Glycerone <=> Glycerone phosphate. Phosphoenolpyruvate + Glycerone <=> Pyruvate + Glycerone phosphate (R01012, EC 2.7.1.121). Catalysed by phosphoenolpyruvate---glycerone phosphotransferase subunit DhaK: BKN51_26105; phosphoenolpyruvate---glycerone phosphotransferase subunit DhaL: BKN51_26100; phosphoenolpyruvate---glycerone phosphotransferase subunit DhaM: BKN51_26095.
Agmatine <=> N-Carbamoylputrescine. Agmatine + H2O <=> N-Carbamoylputrescine + Ammonia (R01416, EC 3.5.3.12). Catalysed by agmatine deiminase: BKN51_10015.
4-Aminobutyraldehyde <=> 4-Aminobutanoate. 4-Aminobutyraldehyde + NADP+ + H2O <=> 4-Aminobutanoate + NADPH + H+ (R01986, EC 1.2.1.3). Catalysed by aldehyde dehydrogenase (NAD+): BKN51_13170, BKN51_13610, BKN51_38530.
4-Aminobutyraldehyde <=> 4-Aminobutanoate. 4-Aminobutyraldehyde + NAD+ + H2O <=> 4-Aminobutanoate + NADH + H+ (R02549, EC 1.2.1.3). Catalysed by aldehyde dehydrogenase (NAD+): BKN51_13170, BKN51_13610, BKN51_38530.
N-Methylputrescine <=> 1-Methylpyrrolinium. N-Methylputrescine + Oxygen + H+ <=> 1-Methylpyrrolinium + Hydrogen peroxide + Ammonia (R04027, EC 1.4.3.21). Catalysed by primary-amine oxidase: BKN51_14585.
Creatinine <=> Creatine. Creatinine + H2O <=> Creatine (R01884, EC 3.5.2.10). Catalysed by creatinine amidohydrolase: BKN51_01000, BKN51_40710.
Creatinine <=> N-Methylhydantoin. Creatinine + H2O <=> N-Methylhydantoin + Ammonia (R02922, EC 3.5.4.21). Catalysed by cytosine/creatinine deaminase: BKN51_07025.
N-Methylhydantoin <=> N-Carbamoylsarcosine. ATP + N-Methylhydantoin + 2 H2O <=> ADP + Orthophosphate + N-Carbamoylsarcosine (R03187, EC 3.5.2.14). Catalysed by N-methylhydantoinase A: BKN51_26710; N-methylhydantoinase B: BKN51_26705.
L-Glutamate 5-semialdehyde <=> L-Glutamate. L-Glutamate 5-semialdehyde + NAD+ + H2O <=> L-Glutamate + NADH + H+ (R00245, EC 1.2.1.88). Catalysed by 1-pyrroline-5-carboxylate dehydrogenase: BKN51_05885.
3'-Phosphoadenylyl sulfate <=> Adenylyl sulfate. 3'-Phosphoadenylyl sulfate + H2O <=> Adenylyl sulfate + Orthophosphate (R00508, EC 3.1.3.7). Catalysed by bifunctional oligoribonuclease and PAP phosphatase NrnA: BKN51_03720.
D-Galactose <=> D-Tagatose (R13545, EC 5.3.1.4). Catalysed by L-arabinose isomerase: BKN51_10280.
UDP-L-arabinose <=> UDP-L-arabinofuranose (R09009, EC 5.4.99.9). Catalysed by UDP-galactopyranose mutase: BKN51_35220.
Lactose <=> alpha-D-Glucose + D-Galactose. Lactose + H2O <=> alpha-D-Glucose + D-Galactose (R01678, EC 3.2.1.23). Catalysed by beta-galactosidase: BKN51_10300.
Raffinose <=> Sucrose. Raffinose + H2O <=> D-Galactose + Sucrose (R01103, EC 3.2.1.22). Catalysed by alpha-galactosidase: BKN51_08560, BKN51_10825, BKN51_26690.
Melibiose <=> D-Glucose. Melibiose + H2O <=> D-Galactose + D-Glucose (R01101, EC 3.2.1.22). Catalysed by alpha-galactosidase: BKN51_08560, BKN51_10825, BKN51_26690.
D-Gal alpha 1->6D-Gal alpha 1->6D-Glucose <=> D-Galactose. D-Gal alpha 1->6D-Gal alpha 1->6D-Glucose + H2O <=> D-Galactose + Melibiose (R05549, EC 3.2.1.22). Catalysed by alpha-galactosidase: BKN51_08560, BKN51_10825, BKN51_26690.
Raffinose <=> Stachyose. Stachyose + H2O <=> Raffinose + D-Galactose (R03634, EC 3.2.1.22). Catalysed by alpha-galactosidase: BKN51_08560, BKN51_10825, BKN51_26690.
sn-Glycerol 3-phosphate <=> Glycerol. sn-Glycerol 3-phosphate + H2O <=> Glycerol + Orthophosphate (R00841, EC 3.1.3.21). Catalysed by glycerol-1-phosphatase: BKN51_17645.
sn-Glycerol 3-phosphate <=> Glycerone phosphate. sn-Glycerol 3-phosphate + NAD+ <=> Glycerone phosphate + NADH + H+ (R00842, EC 1.1.1.94). Catalysed by glycerol-3-phosphate dehydrogenase (NAD(P)+): BKN51_24220.
sn-Glycerol 3-phosphate <=> Glycerone phosphate. sn-Glycerol 3-phosphate + NADP+ <=> Glycerone phosphate + NADPH + H+ (R00844, EC 1.1.1.94). Catalysed by glycerol-3-phosphate dehydrogenase (NAD(P)+): BKN51_24220.
sn-Glycerol 3-phosphate <=> Glycerol. ATP + Glycerol <=> ADP + sn-Glycerol 3-phosphate (R00847, EC 2.7.1.30). Catalysed by glycerol kinase: BKN51_16740, BKN51_16755, BKN51_38720.
sn-Glycerol 3-phosphate <=> Glycerone phosphate. sn-Glycerol 3-phosphate + FAD <=> Glycerone phosphate + FADH2 (R00848, EC 1.1.5.3). Catalysed by glycerol-3-phosphate dehydrogenase: BKN51_16735, BKN51_29320, BKN51_38730.
Acylglycerone phosphate <=> O-Alkylglycerone phosphate. Acylglycerone phosphate + Long-chain alcohol <=> O-Alkylglycerone phosphate + Long-chain acid anion (R04311, EC 2.5.1.26). Catalysed by alkyldihydroxyacetonephosphate synthase: BKN51_15150, BKN51_29310.
1,2-Diacyl-sn-glycerol <=> Phosphatidate. ATP + 1,2-Diacyl-sn-glycerol <=> ADP + Phosphatidate (R02240, EC 2.7.1.107). Catalysed by diacylglycerol kinase (ATP): BKN51_11680.
N-Acetyl-D-glucosamine 6-phosphate <=> D-Glucosamine 6-phosphate. N-Acetyl-D-glucosamine 6-phosphate + H2O <=> D-Glucosamine 6-phosphate + Acetate (R02059, EC 3.5.1.25). Catalysed by N-acetylglucosamine-6-phosphate deacetylase: BKN51_32610.
N-Acetyl-D-glucosamine 6-phosphate <=> N-Acetylmuramic acid 6-phosphate. (R)-Lactate + N-Acetyl-D-glucosamine 6-phosphate <=> N-Acetylmuramic acid 6-phosphate + H2O (R08555, EC 4.2.1.126). Catalysed by N-acetylmuramic acid 6-phosphate etherase: BKN51_31235.
3-(Methylthio)propanoate <=> 1,2-Dihydroxy-5-(methylthio)pent-1-en-3-one. 1,2-Dihydroxy-5-(methylthio)pent-1-en-3-one + Oxygen <=> 3-(Methylthio)propanoate + Formate + CO (R07363, EC 1.13.11.53). Catalysed by 1,2-dihydroxy-3-keto-5-methylthiopentene dioxygenase: BKN51_06100.
1-Aminocyclopropane-1-carboxylate <=> 2-Oxobutanoate. 1-Aminocyclopropane-1-carboxylate + H2O <=> 2-Oxobutanoate + Ammonia (R00997, EC 3.5.99.7). Catalysed by 1-aminocyclopropane-1-carboxylate deaminase: BKN51_17815.
Lactosylceramide <=> Globotriaosylceramide. H2O + Globotriaosylceramide <=> D-Galactose + Lactosylceramide (R05961, EC 3.2.1.22). Catalysed by alpha-galactosidase: BKN51_08560, BKN51_10825, BKN51_26690.
Globotriaosylceramide <=> Globoside. H2O + Globoside <=> N-Acetyl-D-galactosamine + Globotriaosylceramide (R05963, EC 3.2.1.52). Catalysed by hexosaminidase: BKN51_02295, BKN51_17870, BKN51_28525.
GM3 <=> GM2. GM2 + H2O <=> GM3 + N-Acetyl-D-galactosamine (R06004, EC 3.2.1.52). Catalysed by hexosaminidase: BKN51_02295, BKN51_17870, BKN51_28525.
CDP-diacylglycerol <=> Phosphatidylglycerophosphate. CDP-diacylglycerol + sn-Glycerol 3-phosphate <=> CMP + Phosphatidylglycerophosphate (R01801, EC 2.7.8.5). Catalysed by CDP-diacylglycerol---glycerol-3-phosphate 3-phosphatidyltransferase: BKN51_03910.
CDP-diacylglycerol + Phosphatidylglycerol <=> Cardiolipin. Phosphatidylglycerol + CDP-diacylglycerol <=> Cardiolipin + CMP (R02030, EC 2.7.8.41). Catalysed by cardiolipin synthase (CMP-forming): BKN51_11120.
D-Glucose 6-phosphate <=> D-Glucose. ATP + D-Glucose <=> ADP + D-Glucose 6-phosphate (R00299, EC 2.7.1.2). Catalysed by glucokinase: BKN51_00690, BKN51_04685.
D-Glucose 6-phosphate <=> D-Fructose 6-phosphate (R00771, EC 5.3.1.9). Catalysed by glucose-6-phosphate isomerase: BKN51_06620.
D-Glucose 6-phosphate <=> 1D-myo-Inositol 3-phosphate (R07324, EC 5.5.1.4). Catalysed by myo-inositol-1-phosphate synthase: BKN51_33535, BKN51_41030.
D-Ornithine <=> D-Arginine. D-Arginine + H2O <=> D-Ornithine + Urea (R02458, EC 3.5.3.10). Catalysed by guanidinobutyrase / D-arginase: BKN51_05670.
Lactosylceramide <=> Glucosylceramide. Lactosylceramide + H2O <=> Glucosylceramide + D-Galactose (R03355, EC 3.2.1.23). Catalysed by beta-galactosidase: BKN51_10300.
Lactosylceramide sulfate <=> Gangliotriaosylceramide-II3 sulfate. Gangliotriaosylceramide-II3 sulfate + H2O <=> Lactosylceramide sulfate + N-Acetyl-D-galactosamine (R12963, EC 3.2.1.52). Catalysed by hexosaminidase: BKN51_02295, BKN51_17870, BKN51_28525.
Glutathione <=> Cys-Gly. Glutathione + H2O <=> Cys-Gly + L-Glutamate (R00494, EC 3.4.19.13). Catalysed by gamma-glutamyltranspeptidase / glutathione hydrolase: BKN51_06385, BKN51_34550.
Cys-Gly <=> Glycine + L-Cysteine. Cys-Gly + H2O <=> L-Cysteine + Glycine (R00899, EC 3.4.11.1, 3.4.11.2). Catalysed by leucyl aminopeptidase: BKN51_22255, BKN51_39345; aminopeptidase N: BKN51_01775.
Glutathione <=> (5-L-Glutamyl)-L-amino acid. Glutathione + L-Amino acid <=> Cys-Gly + (5-L-Glutamyl)-L-amino acid (R01262, EC 2.3.2.2). Catalysed by gamma-glutamyltranspeptidase / glutathione hydrolase: BKN51_06385, BKN51_34550.
R-S-Glutathione <=> R-S-Cysteinylglycine. R-S-Glutathione + H2O <=> R-S-Cysteinylglycine + L-Glutamate (R03916, EC 2.3.2.2). Catalysed by gamma-glutamyltranspeptidase / glutathione hydrolase: BKN51_06385, BKN51_34550.
R-S-Cysteinylglycine <=> S-Substituted L-cysteine. R-S-Cysteinylglycine + H2O <=> S-Substituted L-cysteine + Glycine (R04951, EC 3.4.11.1, 3.4.11.2). Catalysed by leucyl aminopeptidase: BKN51_22255, BKN51_39345; aminopeptidase N: BKN51_01775.
Glutathione disulfide <=> Glutathione. Hydrogen peroxide + 2 Glutathione <=> Glutathione disulfide + 2 H2O (R00274, EC 1.11.1.9). Catalysed by glutathione peroxidase: BKN51_24880.
L-Fuculose 1-phosphate <=> Glycerone phosphate. L-Fuculose 1-phosphate <=> Glycerone phosphate + (S)-Lactaldehyde (R02262, EC 4.1.2.17). Catalysed by L-fuculose-phosphate aldolase: BKN51_30705.
L-Fucose <=> L-Fucono-1,5-lactone. L-Fucose + NAD+ <=> L-Fucono-1,5-lactone + NADH + H+ (R08926, EC 1.1.1.122). Catalysed by D-threo-aldose 1-dehydrogenase: BKN51_08095, BKN51_23700.
L-Fucono-1,5-lactone <=> L-Fuconate. L-Fucono-1,5-lactone + H2O <=> L-Fuconate (R10689, EC 3.1.1.120). Catalysed by L-fucono-1,5-lactonase: BKN51_23695.
Nitroalkane <=> Nitrite. Ethylnitronate + Oxygen + Reduced FMN <=> Acetaldehyde + Nitrite + FMN + H2O (R00025, EC 1.13.12.16). Catalysed by nitronate monooxygenase: BKN51_02300.
Peptide <=> L-Proline. Peptide + H2O <=> L-Proline + Peptide (R00135, EC 3.4.11.5). Catalysed by proline iminopeptidase: BKN51_01110, BKN51_01525, BKN51_09945, BKN51_11220, BKN51_20085, BKN51_40085.
(R)-Malate <=> Pyruvate. (R)-Malate + NAD+ <=> Pyruvate + CO2 + NADH + H+ (R00215, EC 1.1.1.83). Catalysed by tartrate dehydrogenase/decarboxylase / D-malate dehydrogenase: BKN51_20210, BKN51_26815.
4-Hydroxy-2-oxoglutarate <=> Glyoxylate. 4-Hydroxy-2-oxoglutarate <=> Pyruvate + Glyoxylate (R00470, EC 4.1.3.42). Catalysed by 2-dehydro-3-deoxyphosphogluconate aldolase / (4S)-4-hydroxy-2-oxoglutarate aldolase: BKN51_04250, BKN51_25965.
L-Asparagine <=> L-Aspartate. L-Asparagine + H2O <=> L-Aspartate + Ammonia (R00485, EC 3.5.1.1). Catalysed by L-asparaginase: BKN51_24210.
L-Asparagine <=> L-Aspartate. ATP + L-Aspartate + L-Glutamine + H2O <=> AMP + Diphosphate + L-Asparagine + L-Glutamate (R00578, EC 6.3.5.4). Catalysed by asparagine synthase (glutamine-hydrolysing): BKN51_08510, BKN51_20290, BKN51_22170, BKN51_23435, BKN51_36995.
ITP <=> IMP. ITP + H2O <=> IMP + Diphosphate (R00720, EC 3.6.1.66). Catalysed by XTP/dITP diphosphohydrolase: BKN51_25880.
